Histidine metabolism in Microbacterium oleivorans NBRC 103075
Subsystem of AGORA 1.03 Microbacterium oleivorans NBRC 103075, a genome-scale metabolic model of Microbacterium oleivorans NBRC 103075. It holds 18 reactions and 22 genes.

reaction | equation | compartment | EC | gene rule | PMID
ATPPRT: ATP phosphoribosyltransferase | ATP + 5-Phospho-alpha-D-ribose 1-diphosphate → Diphosphate + 1-(5-Phosphoribosyl)-ATP | cytosol | 2.4.2.17 | g.241914.CDS.145 | -
PRATPP: phosphoribosyl-ATP pyrophosphatase | H2O + 1-(5-Phosphoribosyl)-ATP → H+ + Diphosphate + 1-(5-Phosphoribosyl)-AMP | cytosol | 3.6.1.31 | g.241914.CDS.19 and g.241914.CDS.863 | -
PRAMPC: phosphoribosyl-AMP cyclohydrolase | H2O + 1-(5-Phosphoribosyl)-AMP → 1-(5-Phosphoribosyl)-5-[(5-phosphoribosylamino)methylideneamino]imidazole-4-carboxamide | cytosol | 3.5.4.19 | g.241914.CDS.19 and g.241914.CDS.863 | -
PRMICI: 1-(5-phosphoribosyl)-5-[(5-phosphoribosylamino)methylideneamino)imidazole-4-carboxamide isomerase | 1-(5-Phosphoribosyl)-5-[(5-phosphoribosylamino)methylideneamino]imidazole-4-carboxamide ⇌ 5-[(5-phospho-1-deoxyribulos-1-ylamino)methylideneamino]-1-(5-phosphoribosyl)imidazole-4-carboxamide | cytosol | 5.3.1.16 | g.241914.CDS.2448 | -
IG3PS: Imidazole-glycerol-3-phosphate synthase | L-glutamine + 5-[(5-phospho-1-deoxyribulos-1-ylamino)methylideneamino]-1-(5-phosphoribosyl)imidazole-4-carboxamide → 5-Amino-1-(5-Phospho-D-ribosyl)imidazole-4-carboxamide + D-erythro-1-(Imidazol-4-yl)glycerol 3-phosphate + L-glutamate(1-) + H+ | cytosol | 2.4.2.-, 4.1.3.-, 4.3.2. | g.241914.CDS.637 and g.241914.CDS.2158 | -
IGPDH: imidazoleglycerol-phosphate dehydratase | D-erythro-1-(Imidazol-4-yl)glycerol 3-phosphate → H2O + 3-(Imidazol-4-yl)-2-oxopropyl phosphate | cytosol | 4.2.1.19 | g.241914.CDS.2763 or g.241914.CDS.1878 | -
HSTPTr: Histidinol-phosphate aminotransferase (EC 2.6.1.9) | 2-Oxoglutarate + L-Histidinol phosphate ⇌ L-glutamate(1-) + 3-(Imidazol-4-yl)-2-oxopropyl phosphate | cytosol | 2.6.1.9 | g.241914.CDS.2410 and g.241914.CDS.1552 | -
NFORGLUAH: Nforglu[c] amidohydrolase | H2O + N-Formyl-L-glutamate ⇌ Formate + L-glutamate(1-) | cytosol | 3.5.1.68 | g.241914.CDS.571 | -
HISTP: histidinol-phosphatase | H2O + L-Histidinol phosphate → L-Histidinol + phosphate | cytosol | 3.1.3.15 | g.241914.CDS.907 | -
HISTD: histidinol dehydrogenase | H2O + L-Histidinol + 2 NAD+ → 3 H+ + L-histidine + 2 NADH | cytosol | 1.1.1.23 | g.241914.CDS.300 | -
HISD: Histidase | L-histidine → Ammonium + Urocanate | cytosol | - | g.241914.CDS.2361 | -
URCN: Urocanase | H2O + Urocanate → 4-Imidazolone-5-propanoate | cytosol | 4.2.1.49 | g.241914.CDS.2132 | -
IZPN: Imidazolonepropionase | 4-Imidazolone-5-propanoate + H2O → N-Formimidoyl-L-glutamate + H+ | cytosol | 3.5.2, 3.5.2.7 | g.241914.CDS.2220 or g.241914.CDS.2092 | -
FGLU: formimidoylglutamase | N-Formimidoyl-L-glutamate + H2O + H+ → Formamide + L-glutamate(1-) | cytosol | 3.5.3.8 | g.241914.CDS.2002 or g.241914.CDS.2071 | -
HISDC: Histidine Decarboxylase | H+ + L-histidine → CO2 + histamium | cytosol | 4.1.1.22, 4.1.1.28 | g.241914.CDS.2658 | -
HISTDOX: L-histidinol:NAD+ oxidoreductase | L-Histidinol + NAD+ ⇌ H+ + L-Histidinal + NADH | cytosol | - | g.241914.CDS.300 or g.241914.CDS.300 | -
HISTLOX: L-histidinal:NAD+ oxidoreductase | H2O + L-Histidinal + NAD+ → 2 H+ + L-histidine + NADH | cytosol | - | g.241914.CDS.300 or g.241914.CDS.300 | -
IMACTD: Imidazole Acetaldeyde Dehydrogenase | H2O + imidazole-4-acetaldehyde + NAD+ → 2 H+ + imidazol-4-ylacetate + NADH | cytosol | 1.2.1.3 | g.241914.CDS.975 or g.241914.CDS.1280 | -

Genes: g.241914.CDS.145, g.241914.CDS.2002, g.241914.CDS.2071, g.241914.CDS.2361, g.241914.CDS.2658, g.241914.CDS.300, g.241914.CDS.907, g.241914.CDS.2410, g.241914.CDS.1552, g.241914.CDS.637, g.241914.CDS.2158, g.241914.CDS.2763, g.241914.CDS.1878, g.241914.CDS.975, g.241914.CDS.1280, g.241914.CDS.2220, g.241914.CDS.2092, g.241914.CDS.571, g.241914.CDS.19, g.241914.CDS.863, g.241914.CDS.2448, g.241914.CDS.2132